Gut microbiome atlas model msp_0898: Aminoacyl-tRNA biosynthesis
Organism: butyrate-producing bacterium SS3/4 - [Clostridium] sp. CAG:81 (metagenomic species pangenome msp_0898)
16 reactions.
The model file names no subsystems; reactions are grouped by the subsystem or pathway that their identifiers have in BiGG, VMH, KEGG or MetaCyc, so a group may be only a fragment of its pathway.

1. L-Alanine:tRNA(Ala) ligase (AMP-forming), EC 6.1.1.7
   ATP + L-Alanine + H+ + tRNA(Ala) → PPi + AMP + L-Alanyl-tRNA  (cytosol)

2. L-Arginine:tRNA(Arg) ligase (AMP-forming), EC 6.1.1.19
   ATP + L-Arginine + H+ + tRNA(Arg) → PPi + AMP + L-Arginyl-tRNA  (cytosol)

3. L-Asparagine:tRNA(Asn) ligase (AMP-forming), EC 6.1.1.22
   ATP + H+ + L-Asparagine + tRNA(Asn) → PPi + AMP + Asn-tRNA(Asn)  (cytosol)

4. L-Cysteine:tRNA(Cys) ligase (AMP-forming), EC 6.1.1.16
   ATP + H+ + L-Cysteine + tRNA(Cys) → PPi + AMP + L-Cysteinyl-tRNA(Cys)  (cytosol)

5. L-Glutamine:tRNA(Gln) ligase (AMP-forming), EC 6.1.1.18
   ATP + L-Glutamine + H+ + tRNA(Gln) → PPi + AMP + Gln-tRNA(Gln)  (cytosol)

6. Glycine:tRNA(Gly) ligase (AMP-forming), EC 6.1.1.14
   ATP + Glycine + H+ + tRNA(Gly) → PPi + AMP + Glycyl-tRNA(Gly)  (cytosol)

7. L-Histidine:tRNA(His) ligase (AMP-forming), EC 6.1.1.21
   ATP + H+ + L-Histidine + tRNA(His) → PPi + AMP + L-Histidyl-tRNA(His)  (cytosol)

8. L-Isoleucine:tRNA(Ile) ligase (AMP-forming), EC 6.1.1.5
   ATP + H+ + L-Isoleucine + tRNA(Ile) → PPi + AMP + L-Isoleucyl-tRNA(Ile)  (cytosol)

9. L-Leucine:tRNA(Leu) ligase (AMP-forming), EC 6.1.1.4
   ATP + H+ + L-Leucine + tRNA(Leu) → PPi + AMP + L-Leucyl-tRNA  (cytosol)

10. L-Methionine:tRNAMet ligase (AMP-forming), EC 6.1.1.10
   ATP + L-Methionine + H+ + tRNA(Met) → PPi + AMP + L-Methionyl-tRNA  (cytosol)

11. L-Phenylalanine:tRNA(Ala) ligase (AMP-forming), EC 6.1.1.20
   ATP + L-Phenylalanine + H+ + tRNA(Phe) → PPi + AMP + L-Phenylalanyl-tRNA(Phe)  (cytosol)

12. L-Proline:tRNA(Pro) ligase (AMP-forming), EC 6.1.1.15
   ATP + H+ + L-Proline + tRNA(Pro) → PPi + AMP + L-Prolyl-tRNA(Pro)  (cytosol)

13. L-Threonine:tRNA(Thr) ligase (AMP-forming), EC 6.1.1.3
   ATP + L-Threonine + tRNA(Thr) → PPi + AMP + L-Threonyl-tRNA(Thr)  (cytosol)

14. L-Tryptophan -tRNA(Trp) ligase (AMP-forming), EC 6.1.1.2
   ATP + L-Tryptophan + H+ + tRNA(Trp) → PPi + AMP + L-Tryptophanyl-tRNA(Trp)  (cytosol)

15. L-Valine:tRNAVal ligase (AMP-forming), EC 6.1.1.9
   ATP + H+ + L-Valine + tRNA(Val) → PPi + AMP + L-Valyl-tRNA(Val)  (cytosol)

16. L-Aspartate:tRNA(Asp) ligase (AMP-forming), EC 6.1.1.12, 6.1.1.23
   ATP + L-Aspartate + H+ + tRNA(Asp) → PPi + AMP + L-Aspartyl-tRNA(Asp)  (cytosol)